DNA replication - Colwellia sp. PAMC 20917
KEGG pathway coz03030
Organism: Colwellia sp. PAMC 20917 (Prokaryotes > Bacteria > other Gammaproteobacteria > Colwellia)
Projected from a reference pathway through KEGG orthologs, so not all of it need apply to this organism.
Class: Genetic Information Processing > Replication and repair

## Genes
A3Q34_02590: DNA polymerase III subunit epsilon [K02342; EC 2.7.7.7]
A3Q34_05135: DNA polymerase III subunit epsilon [K02342; EC 2.7.7.7]
A3Q34_11160: DNA polymerase III subunit epsilon [K02342; EC 2.7.7.7]
dnaE (A3Q34_03255): DNA polymerase III subunit alpha [K02337; EC 2.7.7.7]
A3Q34_03430: DNA polymerase III subunit gamma/tau [K02343; EC 2.7.7.7]
A3Q34_17470: hypothetical protein [K02341; EC 2.7.7.7]
A3Q34_15145: DNA polymerase III subunit delta [K02340; EC 2.7.7.7]
A3Q34_13570: DNA polymerase III subunit chi [K02339; EC 2.7.7.7]
A3Q34_10415: DNA polymerase III subunit beta [K02338; EC 2.7.7.7]
A3Q34_08670: replicative DNA helicase [K02314; EC 5.6.2.3]
dnaG (A3Q34_07815): DNA primase [K02316; EC 2.7.7.101]
A3Q34_04880: hypothetical protein [K03111]
A3Q34_09630: hypothetical protein [K03111]
A3Q34_12150: single-stranded DNA-binding protein [K03111]
A3Q34_15705: ribonuclease HI [K03469; EC 3.1.26.4]
rnhB (A3Q34_03260): ribonuclease HII [K03470; EC 3.1.26.4]
A3Q34_09955: DNA polymerase I [K02335; EC 2.7.7.7]
ligA (A3Q34_17255): DNA ligase (NAD(+)) LigA [K01972; EC 6.5.1.2]
